# Pentose phosphate pathway - Streptomyces sp. ICC4
KEGG pathway stic00030
Organism: Streptomyces sp. ICC4 (Prokaryotes > Bacteria > Actinomycetota > Streptomyces)
Genes are placed on KEGG's reference pathway by orthology. The organism may not use every step.
Only part of this genome's gene assignments is listed here.
Class: Metabolism > Carbohydrate metabolism

Pentose phosphate pathway (Pentose phosphate cycle) (module M00004, complete in this genome)
Step 1: beta-D-Glucose 6-phosphate => D-Glucono-1,5-lactone 6-phosphate. beta-D-Glucose 6-phosphate + NADP+ <=> D-Glucono-1,5-lactone 6-phosphate + NADPH + H+ (R02736, EC 1.1.1.363, 1.1.1.49). Catalysed by glucose-6-phosphate 1-dehydrogenase: DRB89_20430. Alternatively: beta-D-Glucose 6-phosphate + NAD+ <=> D-Glucono-1,5-lactone 6-phosphate + NADH + H+ (R10907, EC 1.1.1.363). Catalysed by glucose-6-phosphate 1-dehydrogenase: DRB89_20430.
Step 2: D-Glucono-1,5-lactone 6-phosphate => 6-Phospho-D-gluconate. D-Glucono-1,5-lactone 6-phosphate + H2O <=> 6-Phospho-D-gluconate (R02035, EC 3.1.1.31). Catalysed by 6-phosphogluconolactonase: pgl (DRB89_20440).
Step 3: 6-Phospho-D-gluconate => D-Ribulose 5-phosphate. 6-Phospho-D-gluconate + NADP+ <=> D-Ribulose 5-phosphate + CO2 + NADPH + H+ (R01528, EC 1.1.1.44). Catalysed by 6-phosphogluconate dehydrogenase: DRB89_05945, gnd (DRB89_19295). Alternatively: 6-Phospho-D-gluconate + NAD+ <=> D-Ribulose 5-phosphate + CO2 + NADH + H+ (R10221, EC 1.1.1.343). Catalysed by 6-phosphogluconate dehydrogenase: DRB89_05945, gnd.
Step 4: D-Ribulose 5-phosphate <=> D-Xylulose 5-phosphate (R01529, EC 5.1.3.1). Catalysed by ribulose-phosphate 3-epimerase: rpe (DRB89_37110).
Step 5: From the product of step 3: D-Ribulose 5-phosphate <=> D-Ribose 5-phosphate. D-Ribose 5-phosphate <=> D-Ribulose 5-phosphate (R01056, EC 5.3.1.6). Catalysed by ribose 5-phosphate isomerase B: DRB89_13050.
Step 6: D-Ribose 5-phosphate + D-Xylulose 5-phosphate <=> Sedoheptulose 7-phosphate + D-Glyceraldehyde 3-phosphate. Sedoheptulose 7-phosphate + D-Glyceraldehyde 3-phosphate <=> D-Ribose 5-phosphate + D-Xylulose 5-phosphate (R01641, EC 2.2.1.1). Catalysed by transketolase: DRB89_13200, DRB89_19485, DRB89_20420, DRB89_22050.
Step 7: Sedoheptulose 7-phosphate + D-Glyceraldehyde 3-phosphate <=> D-Erythrose 4-phosphate + D-Fructose 6-phosphate (R08575, EC 2.2.1.2). Catalysed by transaldolase: tal (DRB89_20425), tal (DRB89_22850).
Step 8: D-Erythrose 4-phosphate + D-Xylulose 5-phosphate <=> D-Fructose 6-phosphate + D-Glyceraldehyde 3-phosphate. D-Fructose 6-phosphate + D-Glyceraldehyde 3-phosphate <=> D-Erythrose 4-phosphate + D-Xylulose 5-phosphate (R01067, EC 2.2.1.1). Catalysed by transketolase: DRB89_13200, DRB89_19485, DRB89_20420, DRB89_22050.
Step 9: D-Fructose 6-phosphate <=> alpha-D-Glucose 6-phosphate. alpha-D-Glucose 6-phosphate <=> D-Fructose 6-phosphate (R13199, EC 5.3.1.9). Catalysed by glucose-6-phosphate isomerase: DRB89_20445.
Step 10: alpha-D-Glucose 6-phosphate <=> beta-D-Glucose 6-phosphate (R02739, EC 5.3.1.9). Catalysed by glucose-6-phosphate isomerase: DRB89_20445.

Formaldehyde assimilation, ribulose monophosphate pathway (module M00345, partly present)
Step 1: D-Ribulose 5-phosphate + Formaldehyde <=> D-arabino-Hex-3-ulose 6-phosphate. Reaction R05338.
Step 2: D-arabino-Hex-3-ulose 6-phosphate <=> D-Fructose 6-phosphate. Reaction R05339.
Step 3: D-Fructose 6-phosphate => D-Fructose 1,6-bisphosphate. ATP + D-Fructose 6-phosphate <=> ADP + D-Fructose 1,6-bisphosphate (R00756, EC 2.7.1.11). Catalysed by ATP-dependent phosphofructokinase / diphosphate-dependent phosphofructokinase: DRB89_02505, DRB89_23885, DRB89_33550.
Step 4: D-Fructose 1,6-bisphosphate <=> D-Glyceraldehyde 3-phosphate. D-Fructose 1,6-bisphosphate <=> Glycerone phosphate + D-Glyceraldehyde 3-phosphate (R01068, EC 4.1.2.13). Catalysed by fructose-bisphosphate aldolase, class II: DRB89_03715, DRB89_10180.

Further reactions
- 2-Dehydro-3-deoxy-6-phospho-D-gluconate <=> D-Glyceraldehyde 3-phosphate + Pyruvate (R05605, EC 4.1.2.14). Catalysed by 2-dehydro-3-deoxyphosphogluconate aldolase / (4S)-4-hydroxy-2-oxoglutarate aldolase: DRB89_00625, DRB89_36330.
- D-Ribose 5-phosphate <=> 5-Phospho-alpha-D-ribose 1-diphosphate. ATP + D-Ribose 5-phosphate <=> AMP + 5-Phospho-alpha-D-ribose 1-diphosphate (R01049, EC 2.7.6.1). Catalysed by ribose-phosphate pyrophosphokinase: DRB89_33725.
- 2-Dehydro-3-deoxy-D-gluconate => 2-Dehydro-3-deoxy-6-phospho-D-gluconate. ATP + 2-Dehydro-3-deoxy-D-gluconate <=> ADP + 2-Dehydro-3-deoxy-6-phospho-D-gluconate (R01541, EC 2.7.1.45). Catalysed by 2-dehydro-3-deoxygluconokinase: DRB89_37405.
- D-Xylulose 5-phosphate => D-Glyceraldehyde 3-phosphate. D-Xylulose 5-phosphate + Orthophosphate <=> Acetyl phosphate + D-Glyceraldehyde 3-phosphate + H2O (R01621, EC 4.1.2.9). Catalysed by xylulose-5-phosphate/fructose-6-phosphate phosphoketolase: DRB89_00785.
- D-Fructose 6-phosphate <=> D-Fructose 1,6-bisphosphate. Diphosphate + D-Fructose 6-phosphate <=> Orthophosphate + D-Fructose 1,6-bisphosphate (R00764, EC 2.7.1.90). Catalysed by ATP-dependent phosphofructokinase / diphosphate-dependent phosphofructokinase: DRB89_02505, DRB89_23885, DRB89_33550.
- D-Fructose 1,6-bisphosphate => D-Fructose 6-phosphate. D-Fructose 1,6-bisphosphate + H2O <=> D-Fructose 6-phosphate + Orthophosphate (R00762, EC 3.1.3.11). Catalysed by fructose-1,6-bisphosphatase II: glpX (DRB89_16610).
- alpha-D-Glucose 6-phosphate <=> beta-D-Fructose 6-phosphate (R02740, EC 5.3.1.9). Catalysed by glucose-6-phosphate isomerase: DRB89_20445.
- D-Gluconic acid => 6-Phospho-D-gluconate. ATP + D-Gluconic acid <=> ADP + 6-Phospho-D-gluconate (R01737, EC 2.7.1.12). Catalysed by gluconokinase: DRB89_40600.
- D-Glucono-1,5-lactone => D-Gluconic acid. D-Glucono-1,5-lactone + H2O <=> D-Gluconic acid (R01519, EC 3.1.1.17). Catalysed by gluconolactonase: DRB89_39180.
- D-Ribose <=> D-Ribose 5-phosphate. ATP + D-Ribose <=> ADP + D-Ribose 5-phosphate (R01051, EC 2.7.1.15). Catalysed by ribokinase: rbsK (DRB89_41865).
- 2-Deoxy-D-ribose 5-phosphate <=> D-Glyceraldehyde 3-phosphate. 2-Deoxy-D-ribose 5-phosphate <=> D-Glyceraldehyde 3-phosphate + Acetaldehyde (R01066, EC 4.1.2.4). Catalysed by deoxyribose-phosphate aldolase: deoC (DRB89_39045).
- Deoxyribose <=> 2-Deoxy-D-ribose 5-phosphate. 2-Deoxy-D-ribose 5-phosphate + ADP <=> Deoxyribose + ATP (R02750, EC 2.7.1.15). Catalysed by ribokinase: rbsK.

Modules complete in this genome
- Pentose phosphate pathway (Pentose phosphate cycle) (M00004)
- PRPP biosynthesis, ribose-5P => PRPP (M00005)
- Pentose phosphate pathway, oxidative phase, glucose-6P => ribulose-5P (M00006)
- Pentose phosphate pathway, non-oxidative phase, fructose-6P => ribose-5P (M00007)
